85962.8 (emmamglass/PATHGENN): Glutathione metabolism
Organism: Helicobacter pylori 26695
9 reactions and 5 genes.
The model file names no subsystems; reactions are grouped by the subsystem or pathway that their identifiers have in BiGG, VMH, KEGG or MetaCyc, so a group may be only a fragment of its pathway.
The model names genes by KEGG entries, such as hpy:HP0027. These are probably homologs, not this organism's own genes.

- NADP + Isocitrate -> NADPH + CO2 + 2-Oxoglutarate in the cytosol. Isocitrate Dehydrogenase (Nadp+) (EC 1.1.1.42), encoded by hpy:HP0027.
- Cadaverine + S-Adenosylmethioninamine <-> Aminopropylcadaverine + H+ + 5-Methylthioadenosine in the cytosol. S-adenosylmethioninamine:cadaverine 3-aminopropyltransferase (EC 2.5.1.16), encoded by hpy:HP0832.
- R-S-Glutathione + H2O <-> R-S-Cysteinylglycine + L-Glutamate in the cytosol. (5-Glutamyl)-peptide:amino-acid 5-glutamyltransferase (EC 2.3.2.2), encoded by hpy:HP1118.
- H2O + GSH <-> L-Glutamate + Cys-Gly in the cytosol. Glutathione Gamma-Glutamylaminopeptidase (EC 2.3.2.2, 3.4.19.13), encoded by hpy:HP1118.
- Cys-Gly + H2O <-> L-Cysteine + Glycine in the cytosol. L-cysteinylglycine dipeptidase (EC 3.4.11.1, 3.4.11.2, 3.4.11.23), encoded by hpy:HP0570.
- R-S-Cysteinylglycine + H2O <-> Glycine + R-S-Alanine in the cytosol. Cytosol Aminopeptidase (EC 3.4.11.1, 3.4.11.2, 3.4.11.23), encoded by hpy:HP0570.
- L-Amino acid + GSH <-> (5-L-Glutamyl)-L-amino acid + Cys-Gly in the cytosol. Glutathione:L-Amino-Acid 5-Glutamyltransferase (EC 2.3.2.2), encoded by hpy:HP1118.
- ATP + GSH + Spermidine -> Glutathionylspermidine + ADP + Phosphate + H+ in the cytosol. gamma-L-Glutamyl-L-cysteinyl-glycine:spermidine ligase (ADP-forming) (EC 6.3.1.8, 6.3.1.9), encoded by gni:GNIT_0241.
- H2O + Glutathionylspermidine <-> GSH + Spermidine in the cytosol. gamma-L-Glutamyl-L-cysteinyl-glycine:spermidine amidase (EC 3.5.1.-, 3.5.1.78), encoded by gni:GNIT_0241.